One subsystem of Generated by homology with MetaCyc database (JunGeng/Microbiota-D3), a genome-scale metabolic model of Amedibacillus dolichus DSM 3991: 3 reactions and 3 genes.

- ditrans,octacis-undecaprenyldiphospho-[(N-acetyl-beta-D-glucosaminyl)-(1,4)-]-N-acetyl-alpha-D-muramoyl-L-alanyl-gamma-D-glutamyl-meso-2,6-diaminopimeloyl-D-alanyl-D-alanine + D-Alanyl-alanyl-poly(glycerolphosphate) + H2O → di-trans,octa-cis-undecaprenyl phosphate + Gro-P-Teichoic-peptidoglycan + 2 H+ + di-trans,octa-cis-undecaprenyl diphosphate in the system. polyisoprenyl-major teichoic acid--peptidoglycan teichoic acid transferase, encoded by EUBDOL_RS02305 [WP_004798110.1].
- di-trans,octa-cis-undecaprenyl phosphate + UDP-N-acetyl-alpha-D-glucosamine → N-acetyl-alpha-D-glucosaminyldiphospho-ditrans,octacis-undecaprenol + UMP in the system. undecaprenyl-phosphate N-acetylglucosaminyl 1-phosphate transferase;UDP-N-acetylglucosaminemdashundecaprenyl-phosphate N-acetylglucosaminephosphotransferase (EC 2.7.8.33), encoded by EUBDOL_RS09935 [WP_004800818.1].
- CTP + sn-glycerol 3-phosphate + H+ → CDP-glycerol + diphosphate in the system. glycerol-3-phosphate cytidylyltransferase (EC 2.7.7.39), encoded by WP_022421068.1.

Subsystem: poly(glycerol phosphate) wall teichoic acid biosynthesis